One subsystem of W292_S349.asm1 (Gibbons-Lab/2023_cdiff_venturelli), a genome-scale metabolic model of an organism or community that the file does not name: 6 reactions and 32 genes.
The model file names no subsystems; reactions are grouped by the subsystem or pathway that their identifiers have in BiGG, VMH, KEGG or MetaCyc, so a group may be only a fragment of its pathway.

1. CELLBpts_2
   Cellobiose [extracellular space] + 2 H+ [cytosol] + Phosphoenolpyruvate [cytosol] => Cellobiose 6 phosphate C12H21O14P [cytosol] + Pyruvate [cytosol]
   Genes: (W292_S349_k141_14_26 and W292_S349_k141_14_27 and W292_S349_k141_14_28) or (W292_S349_k141_81_35 and W292_S349_k141_81_38 and W292_S349_k141_81_39) or (W292_S349_k141_8_12 and W292_S349_k141_8_13 and W292_S349_k141_8_14) or (W292_S349_k141_95_127 and W292_S349_k141_95_128 and W292_S349_k141_95_163) or (W292_S349_k141_95_163 and W292_S349_k141_95_164 and W292_S349_k141_95_165)

2. DACHpts
   Diacetylchitobiose [extracellular space] + Phosphoenolpyruvate [cytosol] => Diacetylchitobiose-6-phosphate [cytosol] + Pyruvate [cytosol]
   Genes: W292_S349_k141_45_28 and W292_S349_k141_45_29 and W292_S349_k141_45_30

3. FUCpts
   L-fuculose [extracellular space] + Phosphoenolpyruvate [cytosol] => L-Fuculose 1-phosphate [cytosol] + Pyruvate [cytosol]

4. GLCADpts
   Alpha D-glucose [extracellular space] + Phosphoenolpyruvate [cytosol] => Alpha-D-glucose 6 phosphate [cytosol] + Pyruvate [cytosol]
   Genes: W292_S349_k141_67_54 or (W292_S349_k141_67_212 and W292_S349_k141_67_214) or (W292_S349_k141_95_106 and W292_S349_k141_95_109) or (W292_S349_k141_95_136 and W292_S349_k141_95_139) or (W292_S349_k141_95_183 and W292_S349_k141_95_185)

5. D-sorbitol transport via PEP:Pyr PTS
   Phosphoenolpyruvate [cytosol] + D-Sorbitol [extracellular space] => Pyruvate [cytosol] + D-Sorbitol 6-phosphate [cytosol]
   Genes: (W292_S349_k141_8_105 and W292_S349_k141_8_107 and W292_S349_k141_8_108) or (W292_S349_k141_67_312 and W292_S349_k141_8_105 and W292_S349_k141_8_106 and W292_S349_k141_8_107)

6. TGTpts
   Phosphoenolpyruvate [cytosol] + Tagatose [extracellular space] => Pyruvate [cytosol] + D-Tagatose 6-phosphate [cytosol]
   Genes: W292_S349_k141_95_159

Genes: W292_S349_k141_14_26, W292_S349_k141_14_27, W292_S349_k141_14_28, W292_S349_k141_81_35, W292_S349_k141_81_38, W292_S349_k141_81_39, W292_S349_k141_8_12, W292_S349_k141_8_13, W292_S349_k141_8_14, W292_S349_k141_95_127, W292_S349_k141_95_128, W292_S349_k141_95_163, W292_S349_k141_95_164, W292_S349_k141_95_165, W292_S349_k141_45_28, W292_S349_k141_45_29, W292_S349_k141_45_30, W292_S349_k141_67_54, W292_S349_k141_67_212, W292_S349_k141_67_214, W292_S349_k141_95_106, W292_S349_k141_95_109, W292_S349_k141_95_136, W292_S349_k141_95_139, W292_S349_k141_95_183, W292_S349_k141_95_185, W292_S349_k141_8_105, W292_S349_k141_8_107, W292_S349_k141_8_108, W292_S349_k141_67_312, W292_S349_k141_8_106, W292_S349_k141_95_159

Subsystem: PEP-dependent transporter